# Pyrimidine metabolism - Pseudoalteromonas sp. CuT4-3
KEGG pathway pscu00240
Organism: Pseudoalteromonas sp. CuT4-3 (Prokaryotes > Bacteria > other Gammaproteobacteria > Pseudoalteromonas)
Projected from a reference pathway through KEGG orthologs, so not all of it need apply to this organism.
Only part of this genome's gene assignments is listed here.
Class: Metabolism > Nucleotide metabolism

## Deoxyribonucleotide biosynthesis, ADP/GDP/CDP/UDP => dATP/dGTP/dCTP/dUTP (module M00053, partly present)
Step 1: ADP => dADP. dADP + Thioredoxin disulfide + H2O <=> Thioredoxin + ADP (R02017, EC 1.17.4.1). Catalysed by ribonucleoside-diphosphate reductase alpha chain: nrdA (VOI46_07510).
Step 2: dADP => dATP. ATP + dADP <=> ADP + dATP (R01137, EC 2.7.4.6). Catalysed by nucleoside-diphosphate kinase: ndk (VOI46_19715).
Step 3: New starting compound: GDP => dGDP. dGDP + Thioredoxin disulfide + H2O <=> GDP + Thioredoxin (R02019, EC 1.17.4.1). Catalysed by ribonucleoside-diphosphate reductase alpha chain: nrdA.
Step 4: dGDP => dGTP. ATP + dGDP <=> ADP + dGTP (R01857, EC 2.7.4.6). Catalysed by nucleoside-diphosphate kinase: ndk.
Step 5: New starting compound: CDP => dCDP. dCDP + Thioredoxin disulfide + H2O <=> Thioredoxin + CDP (R02024, EC 1.17.4.1). Catalysed by ribonucleoside-diphosphate reductase alpha chain: nrdA.
Step 6: dCDP <=> dCTP. ATP + dCDP <=> ADP + dCTP (R02326, EC 2.7.4.6). Catalysed by nucleoside-diphosphate kinase: ndk.
Step 7: New starting compound: UDP => dUDP. dUDP + Thioredoxin disulfide + H2O <=> Thioredoxin + UDP (R02018, EC 1.17.4.1). Catalysed by ribonucleoside-diphosphate reductase alpha chain: nrdA.
Step 8: dUDP <=> dUTP. ATP + dUDP <=> ADP + dUTP (R02331, EC 2.7.4.6). Catalysed by nucleoside-diphosphate kinase: ndk.

## Pyrimidine ribonucleotide biosynthesis, UMP => UDP/UTP,CDP/CTP (module M00052, partly present)
Step 1: UMP <=> UDP. ATP + UMP <=> ADP + UDP (R00158, EC 2.7.4.22). Catalysed by uridylate kinase: pyrH (VOI46_11250).
Step 2: UDP <=> UTP. ATP + UDP <=> ADP + UTP (R00156, EC 2.7.4.6). Catalysed by nucleoside-diphosphate kinase: ndk.
Step 3: UTP => CTP. Reaction R00571 or R00573.
Step 4: CTP <=> CDP. ATP + CDP <=> ADP + CTP (R00570, EC 2.7.4.6). Catalysed by nucleoside-diphosphate kinase: ndk.

## Further reactions
* L-Glutamine => Carbamoyl phosphate. 2 ATP + L-Glutamine + HCO3- + H2O <=> 2 ADP + Orthophosphate + L-Glutamate + Carbamoyl phosphate (R00575, EC 6.3.5.5). Catalysed by carbamoyl-phosphate synthase large subunit: carB (VOI46_09675); carbamoyl-phosphate synthase small subunit: carA (VOI46_09680).
* Orotate + 5-Phospho-alpha-D-ribose 1-diphosphate <=> Orotidine 5'-phosphate. Orotidine 5'-phosphate + Diphosphate <=> Orotate + 5-Phospho-alpha-D-ribose 1-diphosphate (R01870, EC 2.4.2.10). Catalysed by orotate phosphoribosyltransferase: pyrE (VOI46_15225).
* dTMP => dTDP. ATP + dTMP <=> ADP + dTDP (R02094, EC 2.7.4.9). Catalysed by dTMP kinase: tmk (VOI46_06645).
* dTDP <=> dTTP. ATP + dTDP <=> ADP + dTTP (R02093, EC 2.7.4.6). Catalysed by nucleoside-diphosphate kinase: ndk.
* Uridine => UMP. ATP + Uridine <=> ADP + UMP (R00964, EC 2.7.1.48). Catalysed by uridine kinase: udk (VOI46_19305).
* Uridine => UMP. UTP + Uridine <=> UDP + UMP (R00967). Catalysed by uridine kinase: udk.
* Uridine => UMP. GTP + Uridine <=> GDP + UMP (R00968, EC 2.7.1.48). Catalysed by uridine kinase: udk.
* Uridine => UMP. ITP + Uridine <=> IDP + UMP (R00970). Catalysed by uridine kinase: udk.
* Uridine => UMP. dGTP + Uridine <=> dGDP + UMP (R01880). Catalysed by uridine kinase: udk.
* Uridine => UMP. dTTP + Uridine <=> dTDP + UMP (R02097). Catalysed by uridine kinase: udk.
* Uridine => UMP. dCTP + Uridine <=> dCDP + UMP (R02327). Catalysed by uridine kinase: udk.
* Uridine => UMP. dUTP + Uridine <=> dUDP + UMP (R02332). Catalysed by uridine kinase: udk.
* dUMP => dUDP. ATP + dUMP <=> ADP + dUDP (R02098, EC 2.7.4.9). Catalysed by dTMP kinase: tmk.
* dTTP => dTMP. dTTP + H2O <=> dTMP + Diphosphate (R11323, EC 3.6.1.9). Catalysed by nucleoside triphosphate diphosphatase: mazG (VOI46_12380).
* UTP => UMP. UTP + H2O <=> UMP + Diphosphate (R00662, EC 3.6.1.9). Catalysed by nucleoside triphosphate diphosphatase: mazG.
* CTP => CMP. CTP + H2O <=> CMP + Diphosphate (R00515, EC 3.6.1.9). Catalysed by nucleoside triphosphate diphosphatase: mazG.
* Cytidine => CMP. ATP + Cytidine <=> ADP + CMP (R00513, EC 2.7.1.48). Catalysed by uridine kinase: udk.
* Cytidine => CMP. UTP + Cytidine <=> UDP + CMP (R00516). Catalysed by uridine kinase: udk.
* 2'-Deoxy-5-hydroxymethylcytidine-5'-diphosphate => 2'-Deoxy-5-hydroxymethylcytidine-5'-triphosphate. 2'-Deoxy-5-hydroxymethylcytidine-5'-diphosphate + ATP <=> 2'-Deoxy-5-hydroxymethylcytidine-5'-triphosphate + ADP (R00139, EC 2.7.4.6). Catalysed by nucleoside-diphosphate kinase: ndk.
* Cytidine => CMP. GTP + Cytidine <=> GDP + CMP (R00517, EC 2.7.1.48). Catalysed by uridine kinase: udk.
* Cytidine => CMP. dATP + Cytidine <=> dADP + CMP (R01548). Catalysed by uridine kinase: udk.
* Cytidine => CMP. dGTP + Cytidine <=> dGDP + CMP (R02091). Catalysed by uridine kinase: udk.
* Cytidine => CMP. dCTP + Cytidine <=> dCDP + CMP (R02371). Catalysed by uridine kinase: udk.
* Cytidine => CMP. dUTP + Cytidine <=> dUDP + CMP (R02372). Catalysed by uridine kinase: udk.
